A KEGG organism pathway
Organism: Sphingobium fuliginis ATCC 27551 (Prokaryotes > Bacteria > Alphaproteobacteria > Sphingobium)
Derived from the reference map by orthology, which does not show that the pathway is active here.
Only part of this genome's gene assignments is listed here.

[Interactions and regulation (reference wiring, genes placed by orthology)]
Orthophosphate is linked to the complex of FIL70_12930 [pstB] + pstA + pstC (relation type not given).
Nitrate/Nitrite/Cyanate is linked to the complex of ntrB + FIL70_07035 [nrtA] (relation type not given).
Molybdate is linked to the complex of modB + modA (relation type not given).
Lipopolysaccharide is linked to the complex of lptB + lptG + lptF (relation type not given).
Heme is linked to ccmA (relation type not given).

[Genes]
modB (FIL70_17780): molybdate transport system permease protein [K02018]
modA (FIL70_17790): molybdate transport system substrate-binding protein [K02020]
FIL70_12930: phosphate ABC transporter ATP-binding protein [K02036; EC 7.3.2.1]
pstC (FIL70_12920): phosphate transport system permease protein [K02037]
pstA (FIL70_12925): phosphate transport system permease protein [K02038]
ccmA (FIL70_00280): heme exporter protein A [K02193; EC 7.6.2.5]
lptB (FIL70_16775): lipopolysaccharide export system ATP-binding protein [K06861; EC 7.5.2.5]
lptF (FIL70_11815): lipopolysaccharide export system permease protein [K07091]
ftsE (FIL70_16125): cell division transport system ATP-binding protein [K09812]
lptG (FIL70_11820): lipopolysaccharide export system permease protein [K11720]
FIL70_07035: ABC transporter substrate-binding protein [K15576]
ntrB (FIL70_07040): nitrate/nitrite transport system permease protein [K15577]
FIL70_16575: ABC transporter ATP-binding protein/permease [K24821]

The pathway described above: ABC transporters - Sphingobium fuliginis ATCC 27551
KEGG pathway sufl02010
Class: Environmental Information Processing > Membrane transport
